One subsystem of Path2Models BMID000000141816, a genome-scale metabolic model of Streptococcus suis (strain P1/7): 1 reaction and 2 genes.
The model assigns no subsystems; reactions are grouped by the KEGG pathway of their KEGG reaction, so a group may be only a fragment of its pathway. Arrows are two-way because the pipeline did not curate directions.

- H2O + dTDP-4-dehydro-6-deoxy-alpha-D-glucose ⇌ dTDP-alpha-D-glucose in the intracellular. dTDPglucose 4,6-hydro-lyase (EC 4.2.1.46), encoded by SSU1130 or MetaCyc_GJDS_1177_MONOMER.

Subsystem: Biosynthesis of vancomycin group antibiotics